One subsystem of MALME_3M (SysBioChalmers/EnzymeConstrained_humanModels), a genome-scale metabolic model of Homo sapiens: 49 reactions and 18 genes.

reaction | equation | compartment | EC | gene rule | PMID
HMR_0709 | H2O + palmitoyl-CoA → CoA + H+ + palmitate | peroxisome | 3.1.2.2, 3.1.2.22 | ACOT7 or ACOT2 or PPT1 or ACOT1 or PPT2 or EGFL8 | 10092594, 6151837
HMR_2172 | dodecanoyl-[ACP] + H2O → [ACP] + H+ + lauric acid | cytosol | 3.1.2.14, 3.1.2.21 | FASN | -
HMR_2150 | [ACP] + acetyl-CoA → acetyl-[ACP] + CoA | cytosol | 2.3.1.85 | FASN | 11750882, 4452359, 6137188, 7567999, 7834997, 8962082
HMR_2151 | [ACP] + malonyl-CoA → CoA + malonyl-[ACP] | cytosol | 2.3.1.85, 2.3.1.39 | MCAT or FASN | 11750882, 12882974, 4452359, 6137188, 7567999, 7834997, 8962082
3-Oxoacyl-Acp Synthase, Mitochondrial Polyunsaturated Fatty Acid Biosynthesis | H+ + hexadecanoyl-[ACP] + malonyl-[ACP] → [ACP] + CO2 + 3-Oxostearoyl-ACP | cytosol | 2.3.1.85 | OXSM | 11750882, 4452359, 6137188, 7567999, 7834997, 8962082
Fatty Acid Synthase Polyunsaturated Fatty Acid Biosynthesis | H+ + NADPH + 3-Oxostearoyl-ACP → NADP+ + 3-Hydroxystearoyl-ACP | cytosol | 2.3.1.85 | FASN | 11750882, 4452359, 6137188, 7567999, 7834997, 8962082
Fatty Acid Synthase Polyunsaturated Fatty Acid Biosynthesis | 3-Hydroxystearoyl-ACP → H2O + (2E)-Octadecenoyl-ACP | cytosol | 2.3.1.85 | FASN | 7567999
Fatty Acid Synthase Polyunsaturated Fatty Acid Biosynthesis | H+ + NADPH + (2E)-Octadecenoyl-ACP → NADP+ + Stearoyl-ACP | cytosol | 2.3.1.85 | FASN | 7567999
HMR_2177 | H2O + tetradecanoyl-[ACP] → [ACP] + H+ + myristic acid | cytosol | 3.1.2.14, 2.3.1.85 | FASN | -
HMR_2182 | H2O + hexadecanoyl-[ACP] → [ACP] + H+ + palmitate | cytosol | 3.1.2.14, 2.3.1.85 | FASN | 7567999
HMR_2248 | H2O + tridecanoyl-[ACP] → [ACP] + H+ + tridecylic acid | cytosol | 3.1.2.14, 2.3.1.85 | FASN | -
HMR_2253 | H2O + pentadecanoyl-[ACP] → [ACP] + H+ + pentadecylic acid | cytosol | 3.1.2.14, 2.3.1.85 | FASN | -
HMR_2258 | H2O + heptadecanoyl-[ACP] → [ACP] + H+ + margaric acid | cytosol | 3.1.2.14, 2.3.1.85 | FASN | -
Palmitoyl Coenzyme A Desaturase (N-C16:0CoA -> N-C16:1CoA) | H+ + NADH + O2 + palmitoyl-CoA → 2 H2O + NAD+ + palmitoleoyl-CoA | cytosol | 1.14.19.1 | SCD | 14967823
RE3241 | H+ + malonyl-CoA + palmitoleoyl-CoA → CO2 + CoA + 3-Oxo-Cis-9-Octadecenoyl Coenzyme A | cytosol | 2.3.1.16 | ELOVL5 or ELOVL4 or ELOVL6 or ELOVL2 | 10970790
Fatty Acyl Coenzyme A Desaturase (N-C18:2CoA -> N-C18:3CoA) | H+ + linolenoyl-CoA + NADH + O2 → (6Z,9Z,12Z,15Z)-octadecatetraenoyl-CoA + 2 H2O + NAD+ | cytosol | 1.14.19.1 | FADS2 | -
Fatty-Acyl Coenzyme A Elongation (N-C20:4CoA) | (6Z,9Z,12Z,15Z)-octadecatetraenoyl-CoA + 5 H+ + malonyl-CoA + 4 NADPH + O2 → (8Z,11Z,14Z,17Z)-eicosatetraenoyl-CoA + CO2 + CoA + 3 H2O + 4 NADP+ | cytosol | 2.3.1.86 | ELOVL5 or ELOVL4 or ELOVL6 or ELOVL2 | 11138005, 15189125
Fatty Acyl Coenzyme A Desaturase (N-C20:4CoA -> N-C20:5CoA) | (8Z,11Z,14Z,17Z)-eicosatetraenoyl-CoA + H+ + NADH + O2 → (5Z,8Z,11Z,14Z,17Z)-eicosapentaenoyl-CoA + 2 H2O + NAD+ | cytosol | 1.14.19.1 | FADS1 | -
Fatty-Acyl Coenzyme A Elongation (N-C20:5CoA) | (5Z,8Z,11Z,14Z,17Z)-eicosapentaenoyl-CoA + 5 H+ + malonyl-CoA + 4 NADPH + O2 → (7Z,10Z,13Z,16Z,19Z)-docosapentaenoyl-CoA + CO2 + CoA + 3 H2O + 4 NADP+ | cytosol | 2.3.1.86 | ELOVL5 or ELOVL4 or ELOVL6 or ELOVL2 | 11138005, 15189125
Stearoyl Coenzyme A Desaturase (N-C18:0CoA -> N-C18:1CoA) | H+ + NADH + O2 + stearoyl-CoA → 2 H2O + NAD+ + oleoyl-CoA | cytosol | 1.14.19.1 | SCD | 14967823
Fatty Acyl Coenzyme A Desaturase (N-C18:1CoA -> N-C18:2CoA) | H+ + NADH + O2 + oleoyl-CoA → (6Z,9Z)-octadecadienoyl-CoA + 2 H2O + NAD+ | cytosol | 1.14.99.25 | FADS2 | -
Stearoyl Coenzyme A Desaturase (N-C18:0CoA -> N-C18:1CoA) | H+ + NADH + O2 + stearoyl-CoA → 2 H2O + NAD+ + 11-Octadecenoyl Coenzyme A | cytosol | 1.14.19.1 | SCD | 14967823
Fatty Acyl Coenzyme A Desaturase (N-C18:1CoA -> N-C18:2CoA) | H+ + NADH + O2 + 11-Octadecenoyl Coenzyme A → (6Z,9Z)-octadecadienoyl-CoA + 2 H2O + NAD+ | cytosol | 1.14.19.1 | FADS2 | -
Stearoyl Coenzyme A Desaturase (N-C18:0CoA -> N-C18:1CoA) | H+ + NADH + O2 + stearoyl-CoA → (2E)-octadecenoyl-CoA + 2 H2O + NAD+ | cytosol | 1.14.19.1 | SCD | 14967823
Fatty Acyl Coenzyme A Desaturase (N-C18:1CoA -> N-C18:2CoA) | (2E)-octadecenoyl-CoA + H+ + NADH + O2 → (6Z,9Z)-octadecadienoyl-CoA + 2 H2O + NAD+ | cytosol | 1.14.99.25 | FADS2 | -
Fatty Acyl Coenzyme A Desaturase (N-C18:2CoA -> N-C18:3CoA) | H+ + linoleoyl-CoA + NADH + O2 → gamma-linolenoyl-CoA + 2 H2O + NAD+ | cytosol | 1.14.99.25 | FADS2 or FADS1 | -
Fatty-Acyl Coenzyme A Elongation (N-C18:3CoA) | gamma-linolenoyl-CoA + 5 H+ + malonyl-CoA + 4 NADPH + O2 → CO2 + CoA + dihomo-gamma-linolenoyl-CoA + 3 H2O + 4 NADP+ | cytosol | 2.3.1.86 | ELOVL5 or ELOVL4 or ELOVL6 or ELOVL2 | 11138005, 15189125
Fatty Acyl Coenzyme A Desaturase (N-C20:3CoA -> N-C20:4CoA) | dihomo-gamma-linolenoyl-CoA + H+ + NADH + O2 → arachidonyl-CoA + 2 H2O + NAD+ | cytosol | 1.14.19.1 | FADS1 | -
Fatty-Acyl Coenzyme A Elongation (N-C20:4CoA) | arachidonyl-CoA + 5 H+ + malonyl-CoA + 4 NADPH + O2 → (7Z,10Z,13Z,16Z)-docosatetraenoyl-CoA + CO2 + CoA + 3 H2O + 4 NADP+ | cytosol | 2.3.1.86 | ELOVL5 or ELOVL4 or ELOVL6 or ELOVL2 | 11138005, 15189125
Fatty Acyl Coenzyme A Synthase (N-C8:0CoA), Lumped Reaction | acetyl-CoA + 9 H+ + 3 malonyl-CoA + 6 NADPH → 3 CO2 + 3 CoA + 3 H2O + 6 NADP+ + octanoyl-CoA | cytosol | 2.3.1.86 | FASN | 11756679, 15507492, 2669958
(3R)-3-Hydroxytetradecanoyl-[Acyl-Carrier-Protein]:NADP+ Oxidoreductase Fatty Acid Biosynthesis | HMA + NADP+ → 3-oxotetradecanoyl-[ACP] + H+ + NADPH | cytosol | 2.3.1.85 | FASN | 11750882, 4452359, 6137188, 7567999, 7834997, 8962082
RE0569 | H+ + malonyl-CoA + eicosanoyl-CoA → CO2 + CoA + 3-oxodocosanoyl-CoA | extracellular | - | LOXL2 | 10479480
RE3241 | H+ + malonyl-CoA + palmitoleoyl-CoA → CO2 + CoA + 3-Oxo-Cis-9-Octadecenoyl Coenzyme A | endoplasmic reticulum | 2.3.1.16 | ELOVL5 or ELOVL1 or ELOVL6 or ELOVL2 | 10970790
RE3242 | H+ + NADPH + 3-Oxo-Cis-9-Octadecenoyl Coenzyme A ⇌ NADP+ + 3(S)-Hydroxy-Cis-9-Octadecenoyl Coenzyme A | endoplasmic reticulum | 4.2.1.17 | ELOVL1 | 10970790
RE3243 | 3(S)-Hydroxy-Cis-9-Octadecenoyl Coenzyme A ⇌ H2O + Trans,Cis-2,9-Octadecadienoyl Coenzyme A | endoplasmic reticulum | 4.2.1.17 | ELOVL1 | 10970790, 11567032, 2114179
RE3244 | H+ + NADPH + Trans,Cis-2,9-Octadecadienoyl Coenzyme A ⇌ NADP+ + oleoyl-CoA | endoplasmic reticulum | - | ELOVL1 | 10970790
RE3224 | H+ + malonyl-CoA + oleoyl-CoA → CO2 + CoA + 3-oxo-11-cis-eicosenoyl-CoA | endoplasmic reticulum | - | ELOVL5 or ELOVL1 or ELOVL6 or ELOVL2 | 10970790
RE3227 | H+ + NADPH + 3-oxo-11-cis-eicosenoyl-CoA ⇌ NADP+ + 3(S)-hydroxy-11-cis-eicosenoyl-CoA | endoplasmic reticulum | - | ELOVL1 | 10970790
RE3228 | 3(S)-hydroxy-11-cis-eicosenoyl-CoA ⇌ H2O + trans,cis-2,11-eicosadienoyl-CoA | endoplasmic reticulum | - | ELOVL1 | 10970790
RE3229 | H+ + NADPH + trans,cis-2,11-eicosadienoyl-CoA ⇌ (11Z)-eicosenoyl-CoA + NADP+ | endoplasmic reticulum | - | ELOVL1 | 10970790
RE3225 | (11Z)-eicosenoyl-CoA + H+ + malonyl-CoA → CO2 + CoA + 3-oxo-13cis-docosenoyl-CoA | endoplasmic reticulum | - | ELOVL5 or ELOVL1 or ELOVL6 or ELOVL2 | 10970790
RE3230 | H+ + NADPH + 3-oxo-13cis-docosenoyl-CoA ⇌ NADP+ + 3(S)-hydroxy-13-cis-docosenoyl-CoA | endoplasmic reticulum | - | ELOVL1 | 10970790
RE3231 | 3(S)-hydroxy-13-cis-docosenoyl-CoA ⇌ H2O + trans,cis-2,13-docosadienoyl-CoA | endoplasmic reticulum | - | ELOVL1 | 10970790
RE3232 | H+ + NADPH + trans,cis-2,13-docosadienoyl-CoA ⇌ (13Z)-docosenoyl-CoA + NADP+ | endoplasmic reticulum | - | ELOVL1 | 10970790
RE3226 | (13Z)-docosenoyl-CoA + H+ + malonyl-CoA → CO2 + CoA + 3-oxo-cis-15-tetracosaenoyl-CoA | endoplasmic reticulum | - | ELOVL5 or ELOVL1 or ELOVL6 or ELOVL2 | 10970790
RE3234 | H+ + NADPH + 3-oxo-cis-15-tetracosaenoyl-CoA ⇌ NADP+ + 3(S)-hydroxy-cis-15-tetracosaenoyl-CoA | endoplasmic reticulum | 1.1.1.35 | ELOVL1 | 10970790
RE3235 | 3(S)-hydroxy-cis-15-tetracosaenoyl-CoA ⇌ H2O + trans,cis-2,15-tetracosadienoyl-CoA | endoplasmic reticulum | 1.1.1.35 | ELOVL1 | 10970790
RE3236 | H+ + NADPH + trans,cis-2,15-tetracosadienoyl-CoA ⇌ (15Z)-tetracosenoyl-CoA + NADP+ | endoplasmic reticulum | - | ELOVL1 | 10970790
Desaturation of Myristic Acid to 9-Tetradecenoic Acid | H+ + myristoyl-CoA + NADH + O2 → 2 H2O + NAD+ + Tetradecenoyl Coenzyme A (N-C14:1) | cytosol | 1.14.19.1 | FADS2 | -

Genes: ACOT7, ACOT2, PPT1, ACOT1, PPT2, EGFL8, FASN, MCAT, SCD, FADS2, FADS1, ELOVL5, ELOVL4, ELOVL6, ELOVL2, OXSM, LOXL2, ELOVL1

Subsystem: Fatty acid biosynthesis